AGORA2 Agrobacterium tumefaciens str Cherry 2E 2 2: Purine catabolism
Organism: Agrobacterium tumefaciens str Cherry 2E 2 2
14 reactions and 18 genes.

reaction | equation | compartment | EC | gene rule | PMID
5AIZCDC: 5aizc decarboxylase | 5-amino-1-(5-phospho-D-ribosyl)imidazole-4-carboxylate + H+ => 5-amino-1-(5-phospho-D-ribosyl)imidazole + CO2 | cytosol | 4.1.1.21 | (H009_RS04840 and H009_RS04835) or H009_RS04840 or H009_RS04835 | -
ADA: Adenosine Deaminase | Adenosine + H2O + H+ => Inosine + Ammonium | cytosol | 3.5.4.4 | H009_RS22690 | -
PUNP5: Purine-Nucleoside Phosphorylase (Inosine) | Inosine + phosphate <=> Hypoxanthine + alpha-D-Ribose 1-phosphate | cytosol | 2.4.2.1, 2.4.2.15 | H009_RS00725 or H009_RS22665 | -
PUNP6: Purine-Nucleoside Phosphorylase (Deoxyinosine) | Deoxyinosine + phosphate <=> 2-Deoxy-D-ribose 1-phosphate + Hypoxanthine | cytosol | 2.4.2.1, 2.4.2.4 | H009_RS00725 or H009_RS22665 | -
PUNP2: Purine-Nucleoside Phosphorylase (Deoxyadenosine) | 2-deoxyadenosine + phosphate <=> 2-Deoxy-D-ribose 1-phosphate + Adenine | cytosol | 2.4.2.1 | H009_RS22665 or H009_RS00725 | -
PUNP4: Purine-Nucleoside Phosphorylase (Deoxyguanosine) | Deoxyguanosine + phosphate <=> 2-Deoxy-D-ribose 1-phosphate + Guanine | cytosol | 2.4.2.1, 2.4.2.4 | H009_RS00725 or H009_RS22665 | -
PUNP3: Purine-Nucleoside Phosphorylase (Guanosine) | Guanosine + phosphate <=> Guanine + alpha-D-Ribose 1-phosphate | cytosol | 2.4.2.1, 2.4.2.15 | H009_RS00725 or H009_RS22665 | -
ADNUC: adenosine hydrolase | Adenosine + H2O => Adenine + D-ribose | cytosol | 3.2.2.8 | H009_RS07590 or H009_RS01650 or H009_RS01655 or H009_RS24395 or H009_RS03070 | -
ALLTNR: (S)(+)-Allantoin racemase | Allantoin <=> (R)-Allantoin | cytosol | - | H009_RS03870 | -
NTD11: 5-Nucleotidase (IMP) | H2O + IMP => Inosine + phosphate | cytosol | 3.1.3.5, 3.1.3.99 | H009_RS04920 | -
URDGLYCD: ureidoglycolate dehydrogenase | NAD+ + (-)-Ureidoglycolate => H+ + NADH + Oxalureate | cytosol | 1.1.1.154 | H009_RS22820 or H009_RS20235 | -
URDGLYCR: (S)-urdglyc[c]:nad[c]P+ oxidoreductase | NADP+ + (-)-Ureidoglycolate <=> H+ + NADPH + Oxalureate | cytosol | 1.1.1.154 | H009_RS20235 or H009_RS22820 | -
XPPTr: Xanthine phosphoribosyltransferase, reversible | Diphosphate + Xanthosine 5-phosphate <=> 5-Phospho-alpha-D-ribose 1-diphosphate + Xanthine | cytosol | 2.4.2.22, 2.4.2.8 | H009_RS18855 or H009_RS19030 | -
r0502: Xanthine:NAD+ Oxidoreductase | H2O + NAD+ + Xanthine => H+ + NADH + Urate | cytosol | 1.17.1.4 | H009_RS22230 and H009_RS22225 and H009_RS22225 | -

Genes: H009_RS04840, H009_RS04835, H009_RS22690, H009_RS07590, H009_RS01650, H009_RS01655, H009_RS24395, H009_RS03070, H009_RS03870, H009_RS04920, H009_RS22665, H009_RS00725, H009_RS22820, H009_RS20235, H009_RS18855, H009_RS19030, H009_RS22230, H009_RS22225